Phospholipid Biosynthesis CL(14:0/18:1(9Z)/14:0/18:1(9Z)) (SMP0632057)

Organism: Kingella oralis ATCC 51147
Category: Metabolite Pathway / Metabolic
Propagated by homology from SMP0001062

Description:
Phospholipids are membrane components in E. coli. The major phospholipids of E. coli are phosphatidylethanolamine, phosphatidylglycerol, and cardiolipin. All phospholipids contain sn-glycerol-3-phosphate esterified with fatty acids at the sn-1 and sn-2 positions. The reaction starts from a glycerone phosphate (dihydroxyacetone phosphate) produced in glycolysis. The glycerone phosphate is transformed into an sn-glycerol 3-phosphate (glycerol 3 phosphate) by NADPH-driven glycerol-3-phosphate dehydrogenase. sn-Glycerol 3-phosphate is transformed to a 1-acyl-sn-glycerol 3-phosphate (lysophosphatidic acid). This can be achieved by an sn-glycerol-3-phosphate acyltransferase that interacts either with a long-chain acyl-CoA or with an acyl-[acp]. The 1-acyl-sn-glycerol 3-phosphate is transformed into a 1,2-diacyl-sn-glycerol 3-phosphate (phosphatidic acid) through a 1-acylglycerol-3-phosphate O-acyltransferase. This compound is then converted into a CPD-diacylglycerol through a CTP phosphatidate cytididyltransferase. CPD-diacylglycerol can be transformed either into an L-1-phosphatidylserine or an L-1-phosphatidylglycerol-phosphate through a phosphatidylserine synthase or a phosphatidylglycerophosphate synthase, respectively. The L-1-phosphatidylserine transforms into L-1-phosphatidylethanolamine through a phosphatidylserine decarboxylase. On the other hand, L-1-phosphatidylglycerol-phosphate gets transformed into an L-1-phosphatidyl-glycerol through a phosphatidylglycerophosphatase. These 2 products combine to produce a cardiolipin and an ethanolamine. The L-1 phosphatidyl-glycerol can also interact with cardiolipin synthase resulting in a glycerol and a cardiolipin.

Reactions among these elements:
1. 2 PG(14:0/18:1(9Z)) => Glycerol + CL(14:0/18:1(9Z)/14:0/18:1(9Z)); catalysed by cardiolipin synthase
2. LysoPA(14:0/0:0) + Oleoyl-CoA => Coenzyme A + PA(14:0/18:1(9Z)); catalysed by 1-Acyl-sn-glycerol-3-phosphate acyltransferase
3. PA(14:0/18:1(9Z)) + Hydrogen Ion + Cytidine triphosphate => Pyrophosphate + CDP-DG(14:0/18:1(9Z)); catalysed by Phosphatidate cytidylyltransferase
4. CDP-DG(14:0/18:1(9Z)) + Glycerol 3-phosphate => PGP(14:0/18:1(9Z)) + Hydrogen Ion + Cytidine monophosphate; catalysed by CDP-diacylglycerol--glycerol-3-phosphate 3-phosphatidyltransferase

Proteins:
Glycerol-3-phosphate dehydrogenase [NAD(P)+]; 1-acyl-sn-glycerol-3-phosphate acyltransferase; Phosphatidate cytidylyltransferase; Cardiolipin synthase; Phosphatidylserine decarboxylase proenzyme; CDP-diacylglycerol--glycerol-3-phosphate 3-phosphatidyltransferase; Phosphatidylglycerophosphatase A; Pyruvate dehydrogenase

Genes in the diagram:
gpsA, GCWU000324_00317, GCWU000324_00762, cdsA, GCWU000324_02962, psd, pgsA, GCWU000324_01953, pgpA, GCWU000324_01096

Metabolites:
acyl-[acp] ; a holo-[acyl-carrier protein]; Carbon dioxide; CDP-DG(14:0/18:1(9Z)); CL(14:0/18:1(9Z)/14:0/18:1(9Z)); Coenzyme A; Cytidine monophosphate; Cytidine triphosphate; Dihydroxyacetone phosphate; Ethanolamine; Glycerol; Glycerol 3-phosphate; Hydrogen Ion; L-Serine; LysoPA(14:0/0:0); NADP; NADPH; Oleoyl-CoA; PA(14:0/18:1(9Z)); PE(14:0/18:1(9Z)); PG(14:0/18:1(9Z)); PGP(14:0/18:1(9Z)); Phosphate; Protein; PS(14:0/18:1(9Z)); Pyrophosphate; Tetradecanoyl-CoA ; Water